A KEGG organism pathway
Organism: Marinobacter sp. NP-4(2019) (Prokaryotes > Bacteria > other Gammaproteobacteria > Marinobacter) (part 2 of 2)
Genes are placed on KEGG's reference pathway by orthology. The organism may not use every step.

## Reaction sequence 12
(4) [Glycine cleavage system H]-N6-octanoyl-L-lysine => Dihydrolipoylprotein. [Glycine cleavage system H]-N6-octanoyl-L-lysine + [Fe-S] cluster scaffold protein carrying a [4Fe-4S]2+ cluster + 2 S-Adenosyl-L-methionine + 2 Reduced [2Fe-2S] ferredoxin + 8 H+ <=> Dihydrolipoylprotein + [Fe-S] cluster scaffold protein + 2 Hydrogen sulfide + 4 Fe2+ + 2 L-Methionine + 2 5'-Deoxyadenosine + 2 Oxidized [2Fe-2S] ferredoxin (R12424, EC 2.8.1.8). Catalysed by lipoyl synthase: lipA.

## Reaction sequence 13
(1) L-Glutamate => gamma-L-Glutamyl-L-cysteine. ATP + L-Glutamate + L-Cysteine <=> ADP + Orthophosphate + gamma-L-Glutamyl-L-cysteine (R00894, EC 6.3.2.2). Catalysed by glutamate---cysteine ligase: EHN06_03145.
(2) gamma-L-Glutamyl-L-cysteine => Glutathione. ATP + gamma-L-Glutamyl-L-cysteine + Glycine <=> ADP + Orthophosphate + Glutathione (R00497, EC 6.3.2.3). Catalysed by glutathione synthase: EHN06_19355.

## Reaction sequence 14 (genes listed for only part of it)
(1) GTP => 2,5-Diamino-6-(5-phospho-D-ribosylamino)pyrimidin-4(3H)-one. GTP + 4 H2O <=> Formate + 2,5-Diamino-6-(5-phospho-D-ribosylamino)pyrimidin-4(3H)-one + 2 Orthophosphate (R00425, EC 3.5.4.25). Catalysed by GTP cyclohydrolase II: ribA (EHN06_04970); 3,4-dihydroxy 2-butanone 4-phosphate synthase / GTP cyclohydrolase II: ribB (EHN06_04495).
(2) 2,5-Diamino-6-(5-phospho-D-ribosylamino)pyrimidin-4(3H)-one => 5-Amino-6-(5'-phosphoribosylamino)uracil. 2,5-Diamino-6-(5-phospho-D-ribosylamino)pyrimidin-4(3H)-one + H2O <=> 5-Amino-6-(5'-phosphoribosylamino)uracil + Ammonia (R03459, EC 3.5.4.26). Catalysed by diaminohydroxyphosphoribosylaminopyrimidine deaminase / 5-amino-6-(5-phosphoribosylamino)uracil reductase: ribD (EHN06_04490).
(3) 5-Amino-6-(5'-phosphoribosylamino)uracil => 5-Amino-6-(5'-phospho-D-ribitylamino)uracil. 5-Amino-6-(5'-phospho-D-ribitylamino)uracil + NADP+ <=> 5-Amino-6-(5'-phosphoribosylamino)uracil + NADPH + H+ (R03458, EC 1.1.1.193). Catalysed by diaminohydroxyphosphoribosylaminopyrimidine deaminase / 5-amino-6-(5-phosphoribosylamino)uracil reductase: ribD.
(4) 5-Amino-6-(5'-phospho-D-ribitylamino)uracil => 5-Amino-6-(1-D-ribitylamino)uracil. Reaction R07280. No gene is listed for this step.
(5) New starting compound: D-Ribulose 5-phosphate => L-3,4-Dihydroxybutan-2-one 4-phosphate. D-Ribulose 5-phosphate <=> L-3,4-Dihydroxybutan-2-one 4-phosphate + Formate (R07281, EC 4.1.99.12). Catalysed by 3,4-dihydroxy 2-butanone 4-phosphate synthase / GTP cyclohydrolase II: ribB.
(6) 5-Amino-6-(1-D-ribitylamino)uracil + L-3,4-Dihydroxybutan-2-one 4-phosphate => 6,7-Dimethyl-8-(D-ribityl)lumazine. 5-Amino-6-(1-D-ribitylamino)uracil + L-3,4-Dihydroxybutan-2-one 4-phosphate <=> 6,7-Dimethyl-8-(D-ribityl)lumazine + 2 H2O + Orthophosphate (R04457, EC 2.5.1.78). Catalysed by 6,7-dimethyl-8-ribityllumazine synthase: EHN06_04500.
(7) 6,7-Dimethyl-8-(D-ribityl)lumazine => Riboflavin. 2 6,7-Dimethyl-8-(D-ribityl)lumazine <=> Riboflavin + 5-Amino-6-(1-D-ribitylamino)uracil (R00066, EC 2.5.1.9). Catalysed by riboflavin synthase: EHN06_13010.
(8) Riboflavin => FMN. ATP + Riboflavin <=> ADP + FMN (R00549, EC 2.7.1.26). Catalysed by riboflavin kinase / FMN adenylyltransferase: EHN06_04580.
(9) FMN => FAD. ATP + FMN <=> Diphosphate + FAD (R00161, EC 2.7.7.2). Catalysed by riboflavin kinase / FMN adenylyltransferase: EHN06_04580.

## Reaction sequence 15
(1) Chorismate <=> 4-Hydroxybenzoate. Reaction R01302 (EHN06_18455), as in step 1 of reaction sequence 4.
(2) 4-Hydroxybenzoate + all-trans-Polyprenyl diphosphate => 4-Hydroxy-3-polyprenylbenzoate. Reaction R05000 (EHN06_18460), as in step 2 of reaction sequence 4.
(3) 4-Hydroxy-3-polyprenylbenzoate => 2-Polyprenylphenol. Reaction R04985 (EHN06_03235, EHN06_05170), as in step 3 of reaction sequence 4.
(4) 2-Polyprenylphenol => 2-Polyprenyl-6-hydroxyphenol. 2-Polyprenylphenol + Prephenate + Acceptor <=> 2-Polyprenyl-6-hydroxyphenol + Phenylpyruvate + CO2 + Reduced acceptor (R13439, EC 1.97.1.15). Catalysed by 2-(all-trans-polyprenyl)phenol 6-hydroxylase (prephenate) UbiU: EHN06_16425.
(5) 2-Polyprenyl-6-hydroxyphenol => 2-Polyprenyl-6-methoxyphenol. Reaction R08769 (ubiG), as in step 5 of reaction sequence 4.
(6) 2-Polyprenyl-6-methoxyphenol => 2-Methoxy-6-all-trans-polyprenyl-1,4-benzoquinol. 2-Polyprenyl-6-methoxyphenol + Prephenate + Acceptor <=> 2-Methoxy-6-all-trans-polyprenyl-1,4-benzoquinol + Phenylpyruvate + CO2 + Reduced acceptor (R13440, EC 1.97.1.15). Catalysed by 2-(all-trans-polyprenyl)phenol 6-hydroxylase (prephenate) UbiU: EHN06_16425.
(7) 2-Methoxy-6-all-trans-polyprenyl-1,4-benzoquinol => 5-Methoxy-2-methyl-3-(all-trans-polyprenyl)benzene-1,4-diol. Reaction R09737 (ubiE), as in step 7 of reaction sequence 4.
(8) 5-Methoxy-2-methyl-3-(all-trans-polyprenyl)benzene-1,4-diol => 3-Demethylubiquinol. 5-Methoxy-2-methyl-3-(all-trans-polyprenyl)benzene-1,4-diol + Prephenate + Acceptor <=> 3-Demethylubiquinol + Phenylpyruvate + CO2 + Reduced acceptor (R13441, EC 1.97.1.15). Catalysed by 2-(all-trans-polyprenyl)phenol 6-hydroxylase (prephenate) UbiU: EHN06_16425.
(9) 3-Demethylubiquinol => Ubiquinol. Reaction R12657 (ubiG), as in step 9 of reaction sequence 4.

## Reaction sequence 16 (genes listed for only part of it)
(1) Sulfur-carrier protein => Adenylyl-[sulfur-carrier protein]. Reaction R07459. No gene is listed for this step.
(2) Adenylyl-[sulfur-carrier protein] => Thiocarboxy-[sulfur-carrier protein]. [Enzyme]-S-sulfanylcysteine + Adenylyl-[sulfur-carrier protein] + Reduced acceptor <=> AMP + Thiocarboxy-[sulfur-carrier protein] + [Enzyme]-cysteine + Acceptor (R07461, EC 2.8.1.4). Catalysed by tRNA uracil 4-sulfurtransferase: thiI (EHN06_18710).
(3) New starting compound: L-Tyrosine => Iminoglycine. Reaction R10246. No gene is listed for this step.
(4) 1-Deoxy-D-xylulose 5-phosphate + Iminoglycine + Thiocarboxy-[sulfur-carrier protein] => 2-[(2R,5Z)-2-Carboxy-4-methylthiazol-5(2H)-ylidene]ethyl phosphate. 1-Deoxy-D-xylulose 5-phosphate + Iminoglycine + Thiocarboxy-[sulfur-carrier protein] <=> 2-[(2R,5Z)-2-Carboxy-4-methylthiazol-5(2H)-ylidene]ethyl phosphate + Sulfur-carrier protein + 2 H2O (R10247, EC 2.8.1.10). Catalysed by thiazole synthase: EHN06_18025.
(5) 2-[(2R,5Z)-2-Carboxy-4-methylthiazol-5(2H)-ylidene]ethyl phosphate => 2-(2-Carboxy-4-methylthiazol-5-yl)ethyl phosphate. Reaction R09977. No gene is listed for this step.
(6) New starting compound: Aminoimidazole ribotide => 4-Amino-2-methyl-5-(phosphooxymethyl)pyrimidine. Aminoimidazole ribotide + S-Adenosyl-L-methionine <=> 4-Amino-2-methyl-5-(phosphooxymethyl)pyrimidine + 5'-Deoxyadenosine + L-Methionine + Formate + CO (R03472, EC 4.1.99.17). Catalysed by phosphomethylpyrimidine synthase: thiC (EHN06_04285).
(7) 4-Amino-2-methyl-5-(phosphooxymethyl)pyrimidine => 4-Amino-5-hydroxymethyl-2-methylpyrimidine diphosphate. ATP + 4-Amino-2-methyl-5-(phosphooxymethyl)pyrimidine <=> ADP + 4-Amino-5-hydroxymethyl-2-methylpyrimidine diphosphate (R04509, EC 2.7.4.7). Catalysed by hydroxymethylpyrimidine/phosphomethylpyrimidine kinase: EHN06_03780.
(8) 4-Amino-5-hydroxymethyl-2-methylpyrimidine diphosphate + 2-(2-Carboxy-4-methylthiazol-5-yl)ethyl phosphate => Thiamin monophosphate. 4-Amino-5-hydroxymethyl-2-methylpyrimidine diphosphate + 2-(2-Carboxy-4-methylthiazol-5-yl)ethyl phosphate <=> Thiamin monophosphate + Diphosphate + CO2 (R10712, EC 2.5.1.3). Catalysed by thiamine-phosphate pyrophosphorylase: EHN06_03775.
(9) Thiamin monophosphate => Thiamin diphosphate. ATP + Thiamin monophosphate <=> ADP + Thiamin diphosphate (R00617, EC 2.7.4.16). Catalysed by thiamine-monophosphate kinase: thiL (EHN06_04510).

## Reaction sequence 17 (genes listed for only part of it)
(1) D-Erythrose 4-phosphate <=> 4-Phospho-D-erythronate. D-Erythrose 4-phosphate + NAD+ + H2O <=> 4-Phospho-D-erythronate + NADH + H+ (R01825, EC 1.2.1.72). Catalysed by D-erythrose 4-phosphate dehydrogenase: gapA (EHN06_16110).
(2) 4-Phospho-D-erythronate <=> 2-Oxo-3-hydroxy-4-phosphobutanoate. 4-Phospho-D-erythronate + NAD+ <=> 2-Oxo-3-hydroxy-4-phosphobutanoate + NADH + H+ (R04210, EC 1.1.1.290). Catalysed by erythronate-4-phosphate dehydrogenase: pdxB (EHN06_12080).
(3) 2-Oxo-3-hydroxy-4-phosphobutanoate <=> O-Phospho-4-hydroxy-L-threonine. O-Phospho-4-hydroxy-L-threonine + 2-Oxoglutarate <=> 2-Oxo-3-hydroxy-4-phosphobutanoate + L-Glutamate (R05085, EC 2.6.1.52). Catalysed by phosphoserine aminotransferase: serC (EHN06_08420), serC (EHN06_16390).
(4) O-Phospho-4-hydroxy-L-threonine => 2-Amino-3-oxo-4-phosphonooxybutyrate. O-Phospho-4-hydroxy-L-threonine + NAD+ <=> 2-Amino-3-oxo-4-phosphonooxybutyrate + NADH + H+ (R05681, EC 1.1.1.262). Catalysed by 4-hydroxythreonine-4-phosphate dehydrogenase: pdxA (EHN06_18050).
(5) 2-Amino-3-oxo-4-phosphonooxybutyrate => 3-Amino-2-oxopropyl phosphate. 2-Amino-3-oxo-4-phosphonooxybutyrate <=> 3-Amino-2-oxopropyl phosphate + CO2 (R07406, EC 1.1.1.262). Catalysed by 4-hydroxythreonine-4-phosphate dehydrogenase: pdxA.
(6) 3-Amino-2-oxopropyl phosphate => Pyridoxine phosphate. 3-Amino-2-oxopropyl phosphate + 1-Deoxy-D-xylulose 5-phosphate <=> Pyridoxine phosphate + Orthophosphate + 2 H2O (R05838, EC 2.6.99.2). Catalysed by pyridoxine 5-phosphate synthase: EHN06_05740.
(7) Pyridoxine phosphate => Pyridoxal phosphate. Reaction R00278. No gene is listed for this step.

## Reaction sequence 18 (genes listed for only part of it)
(1) L-Glutamine => Carbamoyl phosphate. 2 ATP + L-Glutamine + HCO3- + H2O <=> 2 ADP + Orthophosphate + L-Glutamate + Carbamoyl phosphate (R00575, EC 6.3.5.5). Catalysed by carbamoyl-phosphate synthase large subunit: EHN06_17210; carbamoyl-phosphate synthase small subunit: EHN06_17215.
(2) Carbamoyl phosphate => N-Carbamoyl-L-aspartate. Reaction R01397. No gene is listed for this step.
(3) N-Carbamoyl-L-aspartate => (S)-Dihydroorotate. (S)-Dihydroorotate + H2O <=> N-Carbamoyl-L-aspartate (R01993, EC 3.5.2.3). Catalysed by dihydroorotase: EHN06_07730, EHN06_19325.
(4) (S)-Dihydroorotate => Orotate. (S)-Dihydroorotate + Quinone <=> Orotate + Hydroquinone (R01868, EC 1.3.5.2). Catalysed by dihydroorotate dehydrogenase: EHN06_08500, EHN06_16395.
(5) Orotate + 5-Phospho-alpha-D-ribose 1-diphosphate => Orotidine 5'-phosphate. Orotidine 5'-phosphate + Diphosphate <=> Orotate + 5-Phospho-alpha-D-ribose 1-diphosphate (R01870, EC 2.4.2.10). Catalysed by orotate phosphoribosyltransferase: EHN06_03530.
(6) Orotidine 5'-phosphate => UMP. Orotidine 5'-phosphate <=> UMP + CO2 (R00965, EC 4.1.1.23). Catalysed by orotidine-5'-phosphate decarboxylase: EHN06_08465.

## Reaction sequence 19 (genes listed for only part of it)
(1) L-Valine <=> 3-Methyl-2-oxobutanoic acid. L-Valine + 2-Oxoglutarate <=> 3-Methyl-2-oxobutanoic acid + L-Glutamate (R01214, EC 2.6.1.42). Catalysed by branched-chain amino acid aminotransferase: EHN06_04200.
(2) 3-Methyl-2-oxobutanoic acid => 2-Dehydropantoate. 5,10-Methylenetetrahydrofolate + 3-Methyl-2-oxobutanoic acid + H2O <=> Tetrahydrofolate + 2-Dehydropantoate (R01226, EC 2.1.2.11). Catalysed by 3-methyl-2-oxobutanoate hydroxymethyltransferase: panB (EHN06_03670).
(3) 2-Dehydropantoate => (R)-Pantoate. (R)-Pantoate + NADP+ <=> 2-Dehydropantoate + NADPH + H+ (R02472, EC 1.1.1.169). Catalysed by 2-dehydropantoate 2-reductase: EHN06_02475, EHN06_06145, EHN06_08255.
(4) New starting compound: L-Aspartate => beta-Alanine. Reaction R00489. No gene is listed for this step.
(5) (R)-Pantoate + beta-Alanine => Pantothenate. ATP + (R)-Pantoate + beta-Alanine <=> AMP + Diphosphate + Pantothenate (R02473, EC 6.3.2.1). Catalysed by pantoate--beta-alanine ligase: EHN06_03665.

## Further reactions
  Uroporphyrinogen III => Precorrin 2. 2 S-Adenosyl-L-methionine + Uroporphyrinogen III <=> 2 S-Adenosyl-L-homocysteine + Precorrin 2 (R03194, EC 2.1.1.107). Catalysed by uroporphyrin-III C-methyltransferase: cobA (EHN06_11015); uroporphyrin-III C-methyltransferase: EHN06_03250.
  Sirohydrochlorin => Cobalt-sirohydrochlorin. Sirohydrochlorin + Cobalt ion <=> Cobalt-sirohydrochlorin + 2 H+ (R05807, EC 4.99.1.3). Catalysed by sirohydrochlorin cobaltochelatase: EHN06_09290.
  Cobyrinate => Cob(II)yrinate a,c diamide. Cobyrinate + 2 L-Glutamine + 2 ATP + 2 H2O <=> Cob(II)yrinate a,c diamide + 2 L-Glutamate + 2 ADP + 2 Orthophosphate (R05815, EC 6.3.5.11). Catalysed by cobyrinic acid a,c-diamide synthase: EHN06_01685.
  1,4-Dihydroxy-2-naphthoyl-CoA => 1,4-Dihydroxy-2-naphthoate. 1,4-Dihydroxy-2-naphthoyl-CoA + H2O <=> 1,4-Dihydroxy-2-naphthoate + CoA (R07262, EC 3.1.2.28). Catalysed by 1,4-dihydroxy-2-naphthoyl-CoA hydrolase: EHN06_02160.
  Hydrogenobyrinate => Hydrogenobyrinate a,c diamide. Hydrogenobyrinate + 2 L-Glutamine + 2 ATP + 2 H2O <=> Hydrogenobyrinate a,c diamide + 2 Orthophosphate + 2 L-Glutamate + 2 ADP (R05224, EC 6.3.5.9). Catalysed by cobyrinic acid a,c-diamide synthase: EHN06_01685.
  Hydrogenobyrinate a,c diamide => Cob(II)yrinate a,c diamide. Hydrogenobyrinate a,c diamide + Cobalt ion + ATP + H2O <=> Cob(II)yrinate a,c diamide + Orthophosphate + ADP + H+ (R05227, EC 6.6.1.2). Catalysed by cobaltochelatase CobN: EHN06_01665.
  Demethylmenaquinol => Menaquinol. Demethylmenaquinol + S-Adenosyl-L-methionine <=> Menaquinol + S-Adenosyl-L-homocysteine (R09736, EC 2.1.1.163). Catalysed by demethylmenaquinone methyltransferase / 2-methoxy-6-polyprenyl-1,4-benzoquinol methylase: ubiE.
  Coproporphyrin III => Fe-coproporphyrin III. Fe-coproporphyrin III + 2 H+ <=> Coproporphyrin III + Fe2+ (R11329, EC 4.99.1.9). Catalysed by protoporphyrin/coproporphyrin ferrochelatase: EHN06_10865.
  D-Glucose 1-phosphate => UDP-glucose. UTP + D-Glucose 1-phosphate <=> Diphosphate + UDP-glucose (R00289, EC 2.7.7.9). Catalysed by UTP--glucose-1-phosphate uridylyltransferase: galU (EHN06_11635).
  UDP-glucose => UDP-glucuronate. UDP-glucose + H2O + 2 NAD+ <=> UDP-glucuronate + 2 NADH + 2 H+ (R00286, EC 1.1.1.22). Catalysed by UDPglucose 6-dehydrogenase: EHN06_11795.
  D-4'-Phosphopantothenate => (R)-4'-Phosphopantothenoyl-L-cysteine. CTP + D-4'-Phosphopantothenate + L-Cysteine <=> CMP + Diphosphate + (R)-4'-Phosphopantothenoyl-L-cysteine (R04231, EC 6.3.2.5). Catalysed by phosphopantothenoylcysteine decarboxylase / phosphopantothenate---cysteine ligase: coaBC (EHN06_18275).
  (R)-4'-Phosphopantothenoyl-L-cysteine => Pantetheine 4'-phosphate. (R)-4'-Phosphopantothenoyl-L-cysteine <=> Pantetheine 4'-phosphate + CO2 (R03269, EC 4.1.1.36). Catalysed by phosphopantothenoylcysteine decarboxylase / phosphopantothenate---cysteine ligase: coaBC.
  Pantetheine 4'-phosphate => Dephospho-CoA. ATP + Pantetheine 4'-phosphate <=> Diphosphate + Dephospho-CoA (R03035, EC 2.7.7.3). Catalysed by pantetheine-phosphate adenylyltransferase: EHN06_18360.
  Dephospho-CoA => CoA. ATP + Dephospho-CoA <=> ADP + CoA (R00130, EC 2.7.1.24). Catalysed by dephospho-CoA kinase: EHN06_13960.
  3-Aminopropanal => beta-Alanine. 3-Aminopropanal + NAD+ + H2O <=> beta-Alanine + NADH + H+ (R00904, EC 1.2.1.3). Catalysed by aldehyde dehydrogenase (NAD+): EHN06_01575, EHN06_20810.
  8-Amino-7-(carboxyamino)nonanoate => Dethiobiotin. 8-Amino-7-(carboxyamino)nonanoate + ATP <=> Dethiobiotin + ADP + Orthophosphate (R12934, EC 6.3.3.3). Catalysed by dethiobiotin synthetase: bioD.
  Chorismate => 4-Amino-4-deoxychorismate. Chorismate + L-Glutamine <=> 4-Amino-4-deoxychorismate + L-Glutamate (R01716, EC 2.6.1.85). Catalysed by para-aminobenzoate synthetase component I: pabB (EHN06_11190).
  4-Amino-4-deoxychorismate => 4-Aminobenzoate. 4-Amino-4-deoxychorismate <=> 4-Aminobenzoate + Pyruvate (R05553, EC 4.1.3.38). Catalysed by 4-amino-4-deoxychorismate lyase: pabC (EHN06_12720).
  Phylloquinone => Phylloquinol. Phylloquinone + NADH + H+ <=> Phylloquinol + NAD+ (R03816, EC 1.6.5.2). Catalysed by NAD(P)H dehydrogenase (quinone): EHN06_07985.
  Heme => Heme O. Heme + H2O + trans,trans-Farnesyl diphosphate <=> Heme O + Diphosphate (R07411, EC 2.5.1.141). Catalysed by heme o synthase: EHN06_00450.
  Heme O => Heme A. Heme O + H2O + 2 Acceptor <=> Heme A + 2 Reduced acceptor (R07412, EC 1.17.99.9). Catalysed by heme a synthase: EHN06_00445.
  GTP => 7,8-Dihydroneopterin 3'-triphosphate. GTP + H2O <=> 7,8-Dihydroneopterin 3'-triphosphate + Formate (R00424, EC 3.5.4.16). Catalysed by GTP cyclohydrolase IA: folE.
  4-Methyl-5-(2-phosphooxyethyl)thiazole + 4-Amino-5-hydroxymethyl-2-methylpyrimidine diphosphate => Thiamin monophosphate. 4-Amino-5-hydroxymethyl-2-methylpyrimidine diphosphate + 4-Methyl-5-(2-phosphooxyethyl)thiazole <=> Diphosphate + Thiamin monophosphate (R03223, EC 2.5.1.3). Catalysed by thiamine-phosphate pyrophosphorylase: EHN06_03775.
  Menaquinone => Menaquinol. Menaquinone + H+ + NADH <=> Menaquinol + NAD+ (R02964, EC 1.6.5.2). Catalysed by NAD(P)H dehydrogenase (quinone): EHN06_07985.
  NAD+ => NADP+. ATP + NAD+ <=> ADP + NADP+ (R00104, EC 2.7.1.23). Catalysed by NAD+ kinase: EHN06_07120.
  Dihydrofolate <=> Folate. Dihydrofolate + NAD+ <=> Folate + NADH + H+ (R02235, EC 1.5.1.3). Catalysed by dihydrofolate reductase: EHN06_05010.
  Folate => Tetrahydrofolate. Tetrahydrofolate + 2 NAD+ <=> Folate + 2 NADH + 2 H+ (R00937, EC 1.5.1.3). Catalysed by dihydrofolate reductase: EHN06_05010.
  Tetrahydrofolate <=> THF-L-glutamate. ATP + Tetrahydrofolate + L-Glutamate <=> ADP + Orthophosphate + THF-L-glutamate (R00942, EC 6.3.2.17). Catalysed by dihydrofolate synthase / folylpolyglutamate synthase: EHN06_11060.
  Folate => Tetrahydrofolate. Tetrahydrofolate + 2 NADP+ <=> Folate + 2 NADPH + 2 H+ (R00940, EC 1.5.1.3). Catalysed by dihydrofolate reductase: EHN06_05010.
  Dihydrofolate <=> Folate. Dihydrofolate + NADP+ <=> Folate + NADPH + H+ (R02236, EC 1.5.1.3). Catalysed by dihydrofolate reductase: EHN06_05010.
  UDP-glucuronate <=> UDP-D-galacturonate (R01385, EC 5.1.3.6). Catalysed by UDP-glucuronate 4-epimerase: EHN06_11660.
  Thiamine => 5-(2-Hydroxyethyl)-4-methylthiazole + 4-Amino-5-hydroxymethyl-2-methylpyrimidine. Thiamine + H2O <=> 4-Amino-5-hydroxymethyl-2-methylpyrimidine + 5-(2-Hydroxyethyl)-4-methylthiazole + H+ (R02133, EC 3.5.99.2). Catalysed by thiaminase (transcriptional activator TenA): tenA (EHN06_15630).
  4-Amino-5-hydroxymethyl-2-methylpyrimidine => 4-Amino-2-methyl-5-(phosphooxymethyl)pyrimidine. ATP + 4-Amino-5-hydroxymethyl-2-methylpyrimidine <=> ADP + 4-Amino-2-methyl-5-(phosphooxymethyl)pyrimidine (R03471, EC 2.7.1.49). Catalysed by hydroxymethylpyrimidine/phosphomethylpyrimidine kinase: EHN06_03780.
  Enzyme N6-(dihydrolipoyl)lysine <=> Enzyme N6-(lipoyl)lysine. Enzyme N6-(dihydrolipoyl)lysine + NAD+ <=> Enzyme N6-(lipoyl)lysine + NADH + H+ (R07618, EC 1.8.1.4). Catalysed by dihydrolipoyl dehydrogenase: lpdA (EHN06_09400), EHN06_17965.
  L-Methionine => S-Adenosyl-L-methionine. Orthophosphate + Diphosphate + S-Adenosyl-L-methionine <=> ATP + L-Methionine + H2O (R00177, EC 2.5.1.6). Catalysed by S-adenosylmethionine synthetase: EHN06_16125.
  Nicotinamide => Nicotinate. Nicotinamide + H2O <=> Nicotinate + Ammonia (R01268, EC 3.5.1.19). Catalysed by nicotinamidase/pyrazinamidase: EHN06_14910.
  Nicotinate => Nicotinate D-ribonucleotide. Nicotinate D-ribonucleotide + Diphosphate + ADP + Orthophosphate <=> Nicotinate + 5-Phospho-alpha-D-ribose 1-diphosphate + ATP + H2O + H+ (R01724, EC 6.3.4.21). Catalysed by nicotinate phosphoribosyltransferase: EHN06_14905.
  Cob(I)alamin => Cobamide coenzyme. ATP + Cob(I)alamin <=> Triphosphate + Cobamide coenzyme (R01492, EC 2.5.1.17). Catalysed by cob(I)alamin adenosyltransferase: EHN06_08250; cob(I)alamin adenosyltransferase: cobO.
  L-Cysteine => [Enzyme]-S-sulfanylcysteine. [Enzyme]-cysteine + L-Cysteine <=> [Enzyme]-S-sulfanylcysteine + L-Alanine (R07460, EC 2.8.1.7). Catalysed by cysteine desulfurase: EHN06_09215.
  Reduced FMN => Dimethylbenzimidazole. Reduced FMN + Oxygen <=> Dimethylbenzimidazole + D-Erythrose 4-phosphate + H2O (R09083, EC 1.13.11.79). Catalysed by 5,6-dimethylbenzimidazole synthase: bluB (EHN06_01700).
  7,8-Dihydrobiopterin => Tetrahydrobiopterin. Tetrahydrobiopterin + NADP+ <=> 7,8-Dihydrobiopterin + NADPH + H+ (R11765, EC 1.5.1.3). Catalysed by dihydrofolate reductase: EHN06_05010.
  THF-polyglutamate <=> THF-polyglutamate. ATP + THF-polyglutamate(n) + L-Glutamate <=> ADP + Orthophosphate + THF-polyglutamate(n+1) (R04241, EC 6.3.2.17). Catalysed by dihydrofolate synthase / folylpolyglutamate synthase: EHN06_11060.

## Other genes on the map
  EHN06_16365: sterol-binding protein [K24843]

Name of this pathway: Biosynthesis of cofactors - Marinobacter sp. NP-4(2019)
KEGG pathway manp01240

## Modules complete in this genome
  Tetrahydrofolate biosynthesis, GTP => THF (M00126)
  Adenine ribonucleotide biosynthesis, IMP => ADP,ATP (M00049)
  Pyrimidine ribonucleotide biosynthesis, UMP => UDP/UTP,CDP/CTP (M00052)
  C1-unit interconversion, prokaryotes (M00140)
  NAD biosynthesis, aspartate => quinolinate => NAD (M00115)
  Ubiquinone biosynthesis, prokaryotes, chorismate (+ polyprenyl-PP) => ubiquinol (M00117)
  Glutathione biosynthesis, glutamate => glutathione (M00118)
  Heme biosynthesis, plants and bacteria, glutamate => heme (M00121)
  Cobalamin biosynthesis, cobyrinate a,c-diamide => cobalamin (M00122)
  Biotin biosynthesis, pimeloyl-ACP/CoA => biotin (M00123)
  Pimeloyl-ACP biosynthesis, BioC-BioH pathway, malonyl-ACP => pimeloyl-ACP (M00572)
  Lipoic acid biosynthesis, plants and bacteria, octanoyl-ACP => dihydrolipoyl-E2/H (M00881)
  Molybdenum cofactor biosynthesis, GTP => molybdenum cofactor (M00880)
